A KEGG organism pathway
Organism: Talpa occidentalis (Iberian mole) (Eukaryotes > Animals > Mammals > Eulipotyphla)
The steps and any description are KEGG's general ones. This genome's genes are matched to them by orthology.

## Reaction sequence 1
(1) beta-D-Glucose 6-phosphate => D-Glucono-1,5-lactone 6-phosphate. beta-D-Glucose 6-phosphate + NADP+ <=> D-Glucono-1,5-lactone 6-phosphate + NADPH + H+ (R02736, EC 1.1.1.363, 1.1.1.49). Catalysed by glucose-6-phosphate 1-dehydrogenase: G6PD (119245782); hexose-6-phosphate dehydrogenase: H6PD (119235632). Alternatively: beta-D-Glucose 6-phosphate + NAD+ <=> D-Glucono-1,5-lactone 6-phosphate + NADH + H+ (R10907, EC 1.1.1.363). Catalysed by glucose-6-phosphate 1-dehydrogenase: G6PD.
(2) D-Glucono-1,5-lactone 6-phosphate => 6-Phospho-D-gluconate. D-Glucono-1,5-lactone 6-phosphate + H2O <=> 6-Phospho-D-gluconate (R02035, EC 3.1.1.31). Catalysed by 6-phosphogluconolactonase: PGLS (119241102); hexose-6-phosphate dehydrogenase: H6PD.
(3) 6-Phospho-D-gluconate => D-Ribulose 5-phosphate. 6-Phospho-D-gluconate + NADP+ <=> D-Ribulose 5-phosphate + CO2 + NADPH + H+ (R01528, EC 1.1.1.44). Catalysed by 6-phosphogluconate dehydrogenase: PGD (119237289). Alternatively: 6-Phospho-D-gluconate + NAD+ <=> D-Ribulose 5-phosphate + CO2 + NADH + H+ (R10221, EC 1.1.1.343). Catalysed by 6-phosphogluconate dehydrogenase: PGD.
(4) D-Ribulose 5-phosphate <=> D-Xylulose 5-phosphate (R01529, EC 5.1.3.1). Catalysed by ribulose-phosphate 3-epimerase: RPE (119256164).
(5) From the product of step 3: D-Ribulose 5-phosphate <=> D-Ribose 5-phosphate. D-Ribose 5-phosphate <=> D-Ribulose 5-phosphate (R01056, EC 5.3.1.6). Catalysed by ribose 5-phosphate isomerase A: RPIA (119259154).
(6) D-Ribose 5-phosphate + D-Xylulose 5-phosphate <=> Sedoheptulose 7-phosphate + D-Glyceraldehyde 3-phosphate. Sedoheptulose 7-phosphate + D-Glyceraldehyde 3-phosphate <=> D-Ribose 5-phosphate + D-Xylulose 5-phosphate (R01641, EC 2.2.1.1). Catalysed by transketolase: TKTL1 (119245794), TKT (119261373).
(7) Sedoheptulose 7-phosphate + D-Glyceraldehyde 3-phosphate <=> D-Erythrose 4-phosphate + D-Fructose 6-phosphate (R08575, EC 2.2.1.2). Catalysed by transaldolase: TALDO1 (119249834).
(8) D-Erythrose 4-phosphate + D-Xylulose 5-phosphate <=> D-Fructose 6-phosphate + D-Glyceraldehyde 3-phosphate. D-Fructose 6-phosphate + D-Glyceraldehyde 3-phosphate <=> D-Erythrose 4-phosphate + D-Xylulose 5-phosphate (R01067, EC 2.2.1.1). Catalysed by transketolase: TKTL1, TKT.
(9) D-Fructose 6-phosphate <=> alpha-D-Glucose 6-phosphate. alpha-D-Glucose 6-phosphate <=> D-Fructose 6-phosphate (R13199, EC 5.3.1.9). Catalysed by glucose-6-phosphate isomerase: GPI (119249277), 119257451.
(10) alpha-D-Glucose 6-phosphate <=> beta-D-Glucose 6-phosphate (R02739, EC 5.3.1.9). Catalysed by glucose-6-phosphate isomerase: GPI, 119257451.

## Reaction sequence 2
(1) alpha-D-Glucose => alpha-D-Glucose 6-phosphate. ATP + alpha-D-Glucose <=> ADP + alpha-D-Glucose 6-phosphate (R01786, EC 2.7.1.1, 2.7.1.2). Catalysed by hexokinase: HKDC1 (119234296), HK1 (119234535), HK3 (119236182), HK2 (119259107); glucokinase: GCK (119253142). Alternatively: alpha-D-Glucose + ADP <=> alpha-D-Glucose 6-phosphate + AMP (R09085, EC 2.7.1.147). Catalysed by ADP-dependent glucokinase: ADPGK (119238824).
(2) alpha-D-Glucose 6-phosphate <=> D-Fructose 6-phosphate. Reaction R13199 (GPI, 119257451), as in step 9 of reaction sequence 1.
(3) D-Fructose 6-phosphate => D-Fructose 1,6-bisphosphate. ATP + D-Fructose 6-phosphate <=> ADP + D-Fructose 1,6-bisphosphate (R00756, EC 2.7.1.11). Catalysed by 6-phosphofructokinase 1: PFKP (119244646), PFKM (119247590), PFKL (119257153).
(4) D-Fructose 1,6-bisphosphate <=> Glycerone phosphate + D-Glyceraldehyde 3-phosphate (R01068, EC 4.1.2.13). Catalysed by fructose-bisphosphate aldolase, class I: ALDOC (119230658), ALDOB (119232031), ALDOA (119241769).
(5) Glycerone phosphate <=> D-Glyceraldehyde 3-phosphate. D-Glyceraldehyde 3-phosphate <=> Glycerone phosphate (R01015, EC 5.3.1.1). Catalysed by triosephosphate isomerase (TIM): TPI1 (119247768).
(6) D-Glyceraldehyde 3-phosphate <=> 3-Phospho-D-glyceroyl phosphate. D-Glyceraldehyde 3-phosphate + Orthophosphate + NAD+ <=> 3-Phospho-D-glyceroyl phosphate + NADH + H+ (R01061, EC 1.2.1.12). Catalysed by glyceraldehyde 3-phosphate dehydrogenase (phosphorylating): GAPDH (119247789), 119255408.
(7) 3-Phospho-D-glyceroyl phosphate <=> 3-Phospho-D-glycerate. ATP + 3-Phospho-D-glycerate <=> ADP + 3-Phospho-D-glyceroyl phosphate (R01512, EC 2.7.2.3). Catalysed by phosphoglycerate kinase: PGK1 (119246054), PGK2 (119252553).
(8) 3-Phospho-D-glycerate <=> 2-Phospho-D-glycerate. 2-Phospho-D-glycerate <=> 3-Phospho-D-glycerate (R01518, EC 5.4.2.11). Catalysed by 2,3-bisphosphoglycerate-dependent phosphoglycerate mutase: PGAM1 (119233881), PGAM2 (119241559).
(9) 2-Phospho-D-glycerate <=> Phosphoenolpyruvate. 2-Phospho-D-glycerate <=> Phosphoenolpyruvate + H2O (R00658, EC 4.2.1.11). Catalysed by enolase 1/2/3: ENO3 (119232824), ENO1 (119235599), ENO2 (119247767); enolase 4: ENO4 (119233888).
(10) Phosphoenolpyruvate => Pyruvate. ATP + Pyruvate <=> ADP + Phosphoenolpyruvate (R00200, EC 2.7.1.40). Catalysed by pyruvate kinase: PKM (119238812); pyruvate kinase isozymes R/L: PKLR (119235279).

## Reaction sequence 3
(1) Acetyl-CoA + Oxaloacetate <=> Citrate. Citrate + CoA <=> Acetyl-CoA + H2O + Oxaloacetate (R00351, EC 2.3.3.1). Catalysed by citrate synthase: CS (119248058).
(2) Citrate => Isocitrate. Citrate <=> cis-Aconitate + H2O (R01325, EC 4.2.1.3). Catalysed by aconitate hydratase: ACO1 (119231292), ACO2 (119247215). Then: Isocitrate <=> cis-Aconitate + H2O (R01900, EC 4.2.1.3). Catalysed by aconitate hydratase: ACO1, ACO2. Alternatively: Citrate <=> Isocitrate (R01324, EC 4.2.1.3). Catalysed by aconitate hydratase: ACO1, ACO2.
(3) Isocitrate => 2-Oxoglutarate. Isocitrate + NADP+ <=> Oxalosuccinate + NADPH + H+ (R01899, EC 1.1.1.42). Catalysed by isocitrate dehydrogenase: IDH2 (119244232), IDH1 (119256155). Then: Oxalosuccinate <=> 2-Oxoglutarate + CO2 (R00268, EC 1.1.1.42). Catalysed by isocitrate dehydrogenase: IDH2, IDH1. Alternatively: Isocitrate + NADP+ <=> 2-Oxoglutarate + CO2 + NADPH + H+ (R00267, EC 1.1.1.42). Catalysed by isocitrate dehydrogenase: IDH2, IDH1. Alternatively: Isocitrate + NAD+ <=> 2-Oxoglutarate + CO2 + NADH + H+ (R00709, EC 1.1.1.41). Catalysed by isocitrate dehydrogenase (NAD+): IDH3B (119234891), IDH3A (119244275), IDH3G (119245805), 119255427.
(4) 2-Oxoglutarate + Enzyme N6-(lipoyl)lysine => [Dihydrolipoyllysine-residue succinyltransferase] S-succinyldihydrolipoyllysine. 2-Oxoglutarate + Thiamin diphosphate <=> 3-Carboxy-1-hydroxypropyl-ThPP + CO2 (R00621, EC 1.2.4.2). Catalysed by 2-oxoglutarate dehydrogenase E1 component: OGDH (119231304), OGDHL (119233778). Then: 3-Carboxy-1-hydroxypropyl-ThPP + Enzyme N6-(lipoyl)lysine <=> [Dihydrolipoyllysine-residue succinyltransferase] S-succinyldihydrolipoyllysine + Thiamin diphosphate (R03316, EC 1.2.4.2). Catalysed by 2-oxoglutarate dehydrogenase E1 component: OGDH, OGDHL. Alternatively: 2-Oxoglutarate + Enzyme N6-(lipoyl)lysine <=> [Dihydrolipoyllysine-residue succinyltransferase] S-succinyldihydrolipoyllysine + CO2 (R01700, EC 1.2.4.2). Catalysed by 2-oxoglutarate dehydrogenase E1 component: OGDH, OGDHL.
(5) [Dihydrolipoyllysine-residue succinyltransferase] S-succinyldihydrolipoyllysine => Succinyl-CoA + Enzyme N6-(dihydrolipoyl)lysine. Succinyl-CoA + Enzyme N6-(dihydrolipoyl)lysine <=> CoA + [Dihydrolipoyllysine-residue succinyltransferase] S-succinyldihydrolipoyllysine (R02570, EC 2.3.1.61). Catalysed by 2-oxoglutarate dehydrogenase E2 component (dihydrolipoamide succinyltransferase): DLST (119239362).
(6) Enzyme N6-(dihydrolipoyl)lysine => Enzyme N6-(lipoyl)lysine. Enzyme N6-(dihydrolipoyl)lysine + NAD+ <=> Enzyme N6-(lipoyl)lysine + NADH + H+ (R07618, EC 1.8.1.4). Catalysed by dihydrolipoyl dehydrogenase: DLD (119245545).
(7) Succinyl-CoA <=> Succinate. GTP + Succinate + CoA <=> GDP + Orthophosphate + Succinyl-CoA (R00432, EC 6.2.1.4). Catalysed by succinyl-CoA synthetase alpha subunit: SUCLG1 (119259119); succinyl-CoA synthetase beta subunit: SUCLG2 (119230882), SUCLA2 (119258912). Alternatively: ITP + Succinate + CoA <=> IDP + Orthophosphate + Succinyl-CoA (R00727, EC 6.2.1.4). Catalysed by succinyl-CoA synthetase alpha subunit: SUCLG1; succinyl-CoA synthetase beta subunit: SUCLG2, SUCLA2.
(8) Succinate <=> Fumarate. Quinone + Succinate <=> Hydroquinone + Fumarate (R02164, EC 1.3.5.1). Catalysed by succinate dehydrogenase (ubiquinone) flavoprotein subunit: SDHA (119260772); succinate dehydrogenase (ubiquinone) iron-sulfur subunit: SDHB (119235469); succinate dehydrogenase (ubiquinone) cytochrome b560 subunit: SDHC (119241369); succinate dehydrogenase (ubiquinone) membrane anchor subunit: SDHD (119240674).
(9) Fumarate <=> (S)-Malate. (S)-Malate <=> Fumarate + H2O (R01082, EC 4.2.1.2). Catalysed by fumarate hydratase, class II: FH (119244509).
(10) (S)-Malate <=> Oxaloacetate. (S)-Malate + NAD+ <=> Oxaloacetate + NADH + H+ (R00342, EC 1.1.1.37). Catalysed by malate dehydrogenase: MDH1 (119258991); malate dehydrogenase: MDH2 (119241535).

## Reaction sequence 4
(1) Glycine + Lipoylprotein <=> [Protein]-S8-aminomethyldihydrolipoyllysine + CO2 (R03425, EC 1.4.4.2). Catalysed by glycine cleavage system P protein (glycine dehydrogenase): GLDC (119231682).
(2) [Protein]-S8-aminomethyldihydrolipoyllysine + Tetrahydrofolate <=> Dihydrolipoylprotein + 5,10-Methylenetetrahydrofolate + Ammonia (R04125, EC 2.1.2.10). Catalysed by glycine cleavage system T protein (aminomethyltransferase): AMT (119260168).
(3) Dihydrolipoylprotein => Lipoylprotein. Dihydrolipoylprotein + NAD+ <=> Lipoylprotein + NADH + H+ (R03815, EC 1.8.1.4). Catalysed by dihydrolipoyl dehydrogenase: DLD.
(4) From the substrate of step 2: Glycine + Tetrahydrofolate => Ammonia + 5,10-Methylenetetrahydrofolate. Glycine + Tetrahydrofolate + NAD+ <=> 5,10-Methylenetetrahydrofolate + Ammonia + CO2 + NADH + H+ (R01221, EC 1.4.1.27). Catalysed by glycine cleavage system P protein (glycine dehydrogenase): GLDC; dihydrolipoyl dehydrogenase: DLD; glycine cleavage system T protein (aminomethyltransferase): AMT; glycine cleavage system H protein: GCSH (119249115), 119256946, 119258115.

## Reaction sequence 5
(1) 3-Phospho-D-glycerate => 3-Phosphonooxypyruvate. 3-Phospho-D-glycerate + NAD+ <=> 3-Phosphonooxypyruvate + NADH + H+ (R01513, EC 1.1.1.95). Catalysed by D-3-phosphoglycerate dehydrogenase / 2-oxoglutarate reductase: PHGDH (119235553).
(2) 3-Phosphonooxypyruvate => O-Phospho-L-serine. O-Phospho-L-serine + 2-Oxoglutarate <=> 3-Phosphonooxypyruvate + L-Glutamate (R04173, EC 2.6.1.52). Catalysed by phosphoserine aminotransferase: PSAT1 (119231864), 119233288.
(3) O-Phospho-L-serine => L-Serine. O-Phospho-L-serine + H2O <=> L-Serine + Orthophosphate (R00582, EC 3.1.3.3). Catalysed by phosphoserine phosphatase: PSPH (119241459).

## Reaction sequence 6
(1) Propanoyl-CoA => (S)-Methylmalonyl-CoA. ATP + Propanoyl-CoA + HCO3- <=> ADP + Orthophosphate + (S)-Methylmalonyl-CoA (R01859, EC 6.4.1.3). Catalysed by propionyl-CoA carboxylase alpha subunit: PCCA (119259762); propionyl-CoA carboxylase beta subunit: PCCB (119257742).
(2) (S)-Methylmalonyl-CoA => (R)-Methylmalonyl-CoA. (R)-Methylmalonyl-CoA <=> (S)-Methylmalonyl-CoA (R02765, EC 5.1.99.1). Catalysed by methylmalonyl-CoA/ethylmalonyl-CoA epimerase: MCEE (119244351).
(3) (R)-Methylmalonyl-CoA <=> Succinyl-CoA (R00833, EC 5.4.99.2). Catalysed by methylmalonyl-CoA mutase: MMUT (119252548).

## Reaction sequence 7 (genes listed for only part of it)
(1) CO2 + D-Ribulose 1,5-bisphosphate => 3-Phospho-D-glycerate. Reaction R00024. No gene is listed for this step.
(2) 3-Phospho-D-glycerate <=> 3-Phospho-D-glyceroyl phosphate. Reaction R01512 (PGK1, PGK2), as in step 7 of reaction sequence 2.
(3) 3-Phospho-D-glyceroyl phosphate <=> D-Glyceraldehyde 3-phosphate. Reaction R01061 (GAPDH, 119255408), as in step 6 of reaction sequence 2.
(4) D-Glyceraldehyde 3-phosphate <=> Glycerone phosphate. Reaction R01015 (TPI1), as in step 5 of reaction sequence 2.
(5) D-Glyceraldehyde 3-phosphate + Glycerone phosphate <=> D-Fructose 1,6-bisphosphate. Reaction R01068 (ALDOC, ALDOB, ALDOA), as in step 4 of reaction sequence 2.
(6) D-Fructose 1,6-bisphosphate => D-Fructose 6-phosphate. D-Fructose 1,6-bisphosphate + H2O <=> D-Fructose 6-phosphate + Orthophosphate (R00762, EC 3.1.3.11). Catalysed by fructose-1,6-bisphosphatase I: FBP1 (119230686), FBP2 (119231981).
(7) D-Fructose 6-phosphate + D-Glyceraldehyde 3-phosphate <=> D-Erythrose 4-phosphate + D-Xylulose 5-phosphate. Reaction R01067 (TKTL1, TKT), as in step 8 of reaction sequence 1.
(8) D-Erythrose 4-phosphate + Glycerone phosphate => Sedoheptulose 1,7-bisphosphate. Sedoheptulose 1,7-bisphosphate <=> Glycerone phosphate + D-Erythrose 4-phosphate (R01829, EC 4.1.2.13). Catalysed by fructose-bisphosphate aldolase, class I: ALDOC, ALDOB, ALDOA.
(9) From the product of step 7: D-Erythrose 4-phosphate + D-Fructose 6-phosphate <=> Sedoheptulose 7-phosphate + D-Glyceraldehyde 3-phosphate. Reaction R08575 (TALDO1), as in step 7 of reaction sequence 1.
(10) From the product of step 8: Sedoheptulose 1,7-bisphosphate => Sedoheptulose 7-phosphate. Reaction R01845. No gene is listed for this step.
(11) Sedoheptulose 7-phosphate + D-Glyceraldehyde 3-phosphate <=> D-Ribose 5-phosphate + D-Xylulose 5-phosphate. Reaction R01641 (TKTL1, TKT), as in step 6 of reaction sequence 1.
(12) D-Ribose 5-phosphate <=> D-Ribulose 5-phosphate. Reaction R01056 (RPIA), as in step 5 of reaction sequence 1.
(13) From the product of step 11: D-Xylulose 5-phosphate <=> D-Ribulose 5-phosphate. Reaction R01529 (RPE), as in step 4 of reaction sequence 1.
(14) D-Ribulose 5-phosphate => D-Ribulose 1,5-bisphosphate. Reaction R01523. No gene is listed for this step.

## Reaction sequence 8 (genes listed for only part of it)
(1) D-Ribulose 1,5-bisphosphate => 2-Phosphoglycolate + 3-Phospho-D-glycerate. Reaction R03140. No gene is listed for this step.
(2) 2-Phosphoglycolate => Glycolate. 2-Phosphoglycolate + H2O <=> Glycolate + Orthophosphate (R01334, EC 3.1.3.18). Catalysed by phosphoglycolate phosphatase: PGP (119242022).
(3) Glycolate + Oxygen <=> Glyoxylate + Hydrogen peroxide (R00475, EC 1.1.3.15). Catalysed by (S)-2-hydroxy-acid oxidase: HAO2 (119236266), 119242231, HAO1 (119253707).
(4) Hydrogen peroxide => Oxygen. 2 Hydrogen peroxide <=> Oxygen + 2 H2O (R00009, EC 1.11.1.6). Catalysed by catalase: CAT (119255369).
(5) From the product of step 3: Glyoxylate + L-Glutamate => 2-Oxoglutarate + Glycine. Glycine + 2-Oxoglutarate <=> Glyoxylate + L-Glutamate (R00372, EC 2.6.1.44). Catalysed by alanine-glyoxylate transaminase / (R)-3-amino-2-methylpropionate-pyruvate transaminase: AGXT2 (119261123); alanine-glyoxylate transaminase / serine-glyoxylate transaminase / serine-pyruvate transaminase: AGXT (119254906).
- Alternative to step 5: Glyoxylate => Glycine. L-Alanine + Glyoxylate <=> Pyruvate + Glycine (R00369, EC 2.6.1.44). Catalysed by alanine-glyoxylate transaminase / (R)-3-amino-2-methylpropionate-pyruvate transaminase: AGXT2; alanine-glyoxylate transaminase / serine-glyoxylate transaminase / serine-pyruvate transaminase: AGXT.
(6) Glycine => L-Serine. 5,10-Methylenetetrahydrofolate + Glycine + H2O <=> Tetrahydrofolate + L-Serine (R00945, EC 2.1.2.1). Catalysed by glycine hydroxymethyltransferase: SHMT1 (119230447), SHMT2 (119248080).
(7) L-Serine + Glyoxylate <=> Hydroxypyruvate + Glycine (R00588, EC 2.6.1.45). Catalysed by alanine-glyoxylate transaminase / serine-glyoxylate transaminase / serine-pyruvate transaminase: AGXT.
(8) Hydroxypyruvate => D-Glycerate. Reaction R01388 or R01392. No gene is listed for this step.
(9) D-Glycerate => 3-Phospho-D-glycerate. Reaction R01514. No gene is listed for this step.
(10) From the product of step 7: Glycine => Ammonia. Reaction R01221 (GLDC, DLD, AMT, GCSH, 119256946, 119258115), as in step 4 of reaction sequence 4.

## Reaction sequence 9 (genes listed for only part of it)
(1) Propanoyl-CoA => Propenoyl-CoA. Electron-transferring flavoprotein + Propanoyl-CoA <=> Reduced electron-transferring flavoprotein + Propenoyl-CoA (R04432, EC 1.3.8.1). Catalysed by butyryl-CoA dehydrogenase: ACADS (119244903). Alternatively: Propanoyl-CoA + Oxygen <=> Propenoyl-CoA + Hydrogen peroxide (R12356, EC 1.3.3.6). Catalysed by acyl-CoA oxidase: ACOX1 (119230382), ACOX3 (119260761).
(2) Propenoyl-CoA => 3-Hydroxypropionyl-CoA. 3-Hydroxypropionyl-CoA <=> Propenoyl-CoA + H2O (R03045, EC 4.2.1.17). Catalysed by enoyl-CoA hydratase: ECHS1 (119234172).
(3) 3-Hydroxypropionyl-CoA => 3-Hydroxypropanoate. 3-Hydroxypropanoate + CoA <=> 3-Hydroxypropionyl-CoA + H2O (R03158, EC 3.1.2.4). Catalysed by 3-hydroxyisobutyryl-CoA hydrolase: HIBCH (119256034).
(4) 3-Hydroxypropanoate => 3-Oxopropanoate. Reaction R01608. No gene is listed for this step.
(5) 3-Oxopropanoate => Acetyl-CoA. 3-Oxopropanoate + CoA + NAD+ <=> Acetyl-CoA + CO2 + NADH + H+ (R00705, EC 1.2.1.18, 1.2.1.27). Catalysed by malonate-semialdehyde dehydrogenase (acetylating) / methylmalonate-semialdehyde dehydrogenase: ALDH6A1 (119239374). Alternatively: 3-Oxopropanoate + CoA + NADP+ <=> Acetyl-CoA + CO2 + NADPH + H+ (R00706, EC 1.2.1.18). Catalysed by malonate-semialdehyde dehydrogenase (acetylating) / methylmalonate-semialdehyde dehydrogenase: ALDH6A1.

## Reaction sequence 10 (genes listed for only part of it)
(1) Phosphoenolpyruvate => Oxaloacetate. Reaction R00345. No gene is listed for this step.
(2) Oxaloacetate <=> L-Aspartate. L-Aspartate + 2-Oxoglutarate <=> Oxaloacetate + L-Glutamate (R00355, EC 2.6.1.1). Catalysed by aspartate aminotransferase, cytoplasmic: GOT1 (119233613), 119235072, GOT1L1 (119257808); aspartate aminotransferase, mitochondrial: GOT2 (119249242).
(3) L-Aspartate <=> Oxaloacetate. Reaction R00355 (GOT1, 119235072, GOT1L1, GOT2), as in step 2 of reaction sequence 10.
(4) Oxaloacetate <=> (S)-Malate. Reaction R00342 (MDH1, MDH2), as in step 10 of reaction sequence 3.
(5) (S)-Malate <=> Pyruvate. (S)-Malate + NAD+ <=> Pyruvate + CO2 + NADH + H+ (R00214, EC 1.1.1.38). Catalysed by malate dehydrogenase (oxaloacetate-decarboxylating): ME2 (119243036).
(6) Pyruvate <=> L-Alanine. L-Alanine + 2-Oxoglutarate <=> Pyruvate + L-Glutamate (R00258, EC 2.6.1.2). Catalysed by alanine transaminase: GPT (119231147), GPT2 (119249181).
(7) L-Alanine <=> Pyruvate. Reaction R00258 (GPT, GPT2), as in step 6 of reaction sequence 10.
(8) Pyruvate => Phosphoenolpyruvate. Reaction R00206. No gene is listed for this step.

## Further reactions
- Crotonoyl-CoA <=> (S)-3-Hydroxybutanoyl-CoA. (S)-3-Hydroxybutanoyl-CoA <=> Crotonoyl-CoA + H2O (R03026, EC 4.2.1.17). Catalysed by enoyl-CoA hydratase: ECHS1.
- Acetoacetyl-CoA <=> Acetyl-CoA. 2 Acetyl-CoA <=> CoA + Acetoacetyl-CoA (R00238, EC 2.3.1.9). Catalysed by acetyl-CoA C-acetyltransferase: ACAT1 (119240888), ACAT2 (119253028).
- (2S)-Ethylmalonyl-CoA <=> (2R)-Ethylmalonyl-CoA (R09979, EC 5.1.99.1). Catalysed by methylmalonyl-CoA/ethylmalonyl-CoA epimerase: MCEE.
- Pyruvate => Oxaloacetate. ATP + Pyruvate + HCO3- <=> ADP + Orthophosphate + Oxaloacetate (R00344, EC 6.4.1.1). Catalysed by pyruvate carboxylase: PC (119249922).
- D-Glycerate => 2-Phospho-D-glycerate. D-Glycerate + ATP <=> 2-Phospho-D-glycerate + ADP (R08572, EC 2.7.1.165). Catalysed by glycerate 2-kinase: 119256604, 119260123.
- Acetate => Acetyl-CoA. ATP + Acetate + CoA <=> AMP + Diphosphate + Acetyl-CoA (R00235, EC 6.2.1.1). Catalysed by acetyl-CoA synthetase: ACSS1 (119231875), ACSS2 (119233823).
- Glycerone => Glycerone phosphate. ATP + Glycerone <=> ADP + Glycerone phosphate (R01011, EC 2.7.1.29). Catalysed by triose/dihydroxyacetone kinase / FAD-AMP lyase (cyclizing): TKFC (119250057).
- (S)-Malate <=> Pyruvate + CO2. (S)-Malate + NADP+ <=> Pyruvate + CO2 + NADPH + H+ (R00216, EC 1.1.1.40). Catalysed by malate dehydrogenase (oxaloacetate-decarboxylating)(NADP+): ME1 (119252657), ME3 (119255695).
- D-Ribose 5-phosphate <=> 5-Phospho-alpha-D-ribose 1-diphosphate. ATP + D-Ribose 5-phosphate <=> AMP + 5-Phospho-alpha-D-ribose 1-diphosphate (R01049, EC 2.7.6.1). Catalysed by ribose-phosphate pyrophosphokinase: PRPS1 (119245983), PRPS2 (119246343), PRPS1L1 (119247723), 119256170.
- 2-Oxoglutarate <=> L-Glutamate. L-Glutamate + NADP+ + H2O <=> 2-Oxoglutarate + Ammonia + NADPH + H+ (R00248, EC 1.4.1.3). Catalysed by glutamate dehydrogenase (NAD(P)+): GLUD1 (119233509).
- Pyruvate => Acetyl-CoA. Pyruvate + CoA + NAD+ <=> Acetyl-CoA + CO2 + NADH + H+ (R00209, EC 1.2.1.104). Catalysed by pyruvate dehydrogenase E1 component subunit alpha: PDHA1 (119246292), 119260801, 119260804; pyruvate dehydrogenase E1 component subunit beta: PDHB (119230533); dihydrolipoyl dehydrogenase: DLD; pyruvate dehydrogenase E2 component (dihydrolipoyllysine-residue acetyltransferase): DLAT (119240669), 119253258.
- Butanoyl-CoA => Crotonoyl-CoA. Butanoyl-CoA + FAD <=> FADH2 + Crotonoyl-CoA (R01175, EC 1.3.3.6, 1.3.8.1). Catalysed by acyl-CoA oxidase: ACOX1, ACOX3; butyryl-CoA dehydrogenase: ACADS.
- 2-Oxoglutarate => Succinyl-CoA. 2-Oxoglutarate + CoA + NAD+ <=> Succinyl-CoA + CO2 + NADH + H+ (R08549, EC 1.2.1.105). Catalysed by 2-oxoglutarate dehydrogenase E1 component: OGDH, OGDHL; dihydrolipoyl dehydrogenase: DLD; 2-oxoglutarate dehydrogenase E2 component (dihydrolipoamide succinyltransferase): DLST.
- alpha-D-Glucose 6-phosphate <=> beta-D-Fructose 6-phosphate (R02740, EC 5.3.1.9). Catalysed by glucose-6-phosphate isomerase: GPI, 119257451.
- L-Serine => Ammonia + Pyruvate. L-Serine <=> Pyruvate + Ammonia (R00220, EC 4.3.1.17, 4.3.1.19). Catalysed by L-serine/L-threonine ammonia-lyase: SDSL (119245321), SDS (119245322).
- Ammonia => Carbamoyl phosphate. 2 ATP + Ammonia + CO2 + H2O <=> 2 ADP + Orthophosphate + Carbamoyl phosphate (R00149, EC 6.3.4.16). Catalysed by carbamoyl-phosphate synthase (ammonia): CPS1 (119256167).
- D-Gluconic acid => 6-Phospho-D-gluconate. ATP + D-Gluconic acid <=> ADP + 6-Phospho-D-gluconate (R01737, EC 2.7.1.12). Catalysed by gluconokinase: IDNK (119232218).
- Formaldehyde => Formate. S-Formylglutathione + H2O <=> Formate + Glutathione (R00527, EC 3.1.2.12). Catalysed by S-formylglutathione hydrolase: ESD (119258914).
- Formaldehyde => Formate. S-(Hydroxymethyl)glutathione + NAD+ <=> S-Formylglutathione + NADH + H+ (R06983, EC 1.1.1.284). Catalysed by S-(hydroxymethyl)glutathione dehydrogenase / alcohol dehydrogenase: ADH5 (119243702).
- D-Glucono-1,5-lactone => D-Gluconic acid. D-Glucono-1,5-lactone + H2O <=> D-Gluconic acid (R01519, EC 3.1.1.17). Catalysed by gluconolactonase: RGN (119246199).

This pathway is Carbon metabolism - Talpa occidentalis (Iberian mole).
KEGG pathway tod01200
Class: Pathway map

Carbon metabolism is the most basic aspect of life. This map presents an overall view of central carbon metabolism, where the number of carbons is shown for each compound denoted by a circle, excluding a cofactor (CoA, CoM, THF, or THMPT) that is replaced by an asterisk. The map contains carbon utilization pathways of glycolysis (map00010), pentose phosphate pathway (map00030), and citrate cycle (map00020), and six known carbon fixation pathways (map00710 and map00720) as well as some pathways of methane metabolism (map00680). The six carbon fixation pathways are: (1) reductive pentose phosphate cycle (Calvin cycle) in plants and cyanobacteria that perform oxygenic photosynthesis, (2) reductive citrate cycle in photosynthetic green sulfur bacteria and some chemolithoautotrophs, (3) 3-hydroxypropionate bi-cycle in photosynthetic green nonsulfur bacteria, two variants of 4-hydroxybutyrate pathways in Crenarchaeota called (4) hydroxypropionate-hydroxybutyrate cycle and (5) dicarboxylate-hydroxybutyrate cycle, and (6) reductive acetyl-CoA pathway in methanogenic bacteria.

## Modules complete in this genome
- Serine biosynthesis, glycerate-3P => serine (M00020)
- Citrate cycle, first carbon oxidation, oxaloacetate => 2-oxoglutarate (M00010)
- Citrate cycle, second carbon oxidation, 2-oxoglutarate => oxaloacetate (M00011)
- Glycolysis, core module involving three-carbon compounds (M00002)
- Pentose phosphate pathway (Pentose phosphate cycle) (M00004)
- PRPP biosynthesis, ribose-5P => PRPP (M00005)
- Pentose phosphate pathway, oxidative phase, glucose-6P => ribulose-5P (M00006)
- Glycolysis (Embden-Meyerhof pathway), glucose => pyruvate (M00001)
- Pentose phosphate pathway, non-oxidative phase, fructose-6P => ribose-5P (M00007)
- Citrate cycle (TCA cycle, Krebs cycle) (M00009)
- Propanoyl-CoA metabolism, propanoyl-CoA => succinyl-CoA (M00741)
- Glycine cleavage system (M00621)
- Pyruvate oxidation, pyruvate => acetyl-CoA (M00307)
